Propanoate metabolism in Ruminococcaceae nov ERR1022483
Subsystem of AGORA2 Ruminococcaceae nov ERR1022483, a genome-scale metabolic model of Ruminococcaceae nov ERR1022483, version 2.01. It holds 3 reactions and 4 genes.

- Acetoacetate + ATP + CoA → Acetoacetyl-CoA + AMP + Diphosphate in the cytosol. Acetoacetyl Coenzyme A:Acetate Coa-Transferase (EC 6.2.1.16), encoded by (ERR1022483.contigs.RAST.CDS.2563 or ERR1022483.contigs.RAST.CDS.2526) and unknown gene. Rhea 16120; KEGG R01357; MetaNetX MNXR95136.
- 2-Oxobutanoate + CoA → Formate + Propanoyl-CoA in the cytosol. 2-Oxobutanoate formate lyase (EC 2.3.1.54), encoded by ERR1022483.contigs.RAST.CDS.2259. MetaNetX MNXR3938.
- ADP + Propanoyl phosphate ⇌ ATP + Propionate in the cytosol. Propionate kinase (EC 2.7.2.1), encoded by ERR1022483.contigs.RAST.CDS.2264. MetaNetX MNXR4375.